One subsystem of Linum_usitatissimum_SEED_model (dengxiao01/model_contorl), a genome-scale metabolic model of Linum usitatissimum: 4 reactions and 4 genes.
The model file names no subsystems; reactions are grouped by the subsystem or pathway that their identifiers have in BiGG, VMH, KEGG or MetaCyc, so a group may be only a fragment of its pathway.

1. acetohydroxy acid reductoisomerase d0, EC 1.1.1.86
   NADP + 2,3-dihydroxy-isovalerate ⇌ NADPH + H+ + (2S)-2-hydroxy-2-methyl-3-oxobutanoate  (stroma_0)
   Genes: Lus10022849 or Lus10011918

2. 2,3-dihydroxy-3-methylvalerate dehydrogenase (isomerizing), EC 1.1.1.86
   NADP + 2,3-Dihydroxy-3-methylvalerate ⇌ NADPH + H+ + 2-Aceto-2-hydroxybutanoate  (stroma_0)
   Genes: Lus10022849 or Lus10011918

3. alpha beta dihydroxyisovalerate dehydratase, EC 4.2.1.9
   2,3-dihydroxy-isovalerate → H2O + 3-Methyl-2-oxobutanoate  (cytosol_0)
   Genes: Lus10034822 or Lus10033370

4. alpha beta dihydroxyisovalerate dehydratase d0, EC 4.2.1.9
   2,3-dihydroxy-isovalerate → H2O + 3-Methyl-2-oxobutanoate  (stroma_0)
   Genes: Lus10034822 or Lus10033370

Subsystem: superpathway of branched chain amino acid biosynthesis